Cardiolipin Biosynthesis CL(i-14:0/15:0/19:0/19:0) (SMP0233044, PW234789)

Organism: Homo sapiens
Category: Metabolite Pathway / Metabolic

Description
Cardiolipin (CL) is an important component of the inner mitochondrial membrane where it constitutes about 20% of the total lipid composition. It is essential for the optimal function of numerous enzymes that are involved in mitochondrial energy metabolism (Wikipedia). Cardiolipin biosynthesis occurs mainly in the mitochondria, but there also exists an alternative synthesis route for CDP-diacylglycerol that takes place in the endoplasmic reticulum. This second route may supplement this pathway. All membrane-localized enzymes are coloured dark green in the image. First, dihydroxyacetone phosphate (or glycerone phosphate) from glycolysis is used by the cytosolic enzyme glycerol-3-phosphate dehydrogenase [NAD(+)] to synthesize sn-glycerol 3-phosphate. Second, the mitochondrial outer membrane enzyme glycerol-3-phosphate acyltransferase esterifies an acyl-group to the sn-1 position of sn-glycerol 3-phosphate to form 1-acyl-sn-glycerol 3-phosphate (lysophosphatidic acid or LPA). Third, the enzyme 1-acyl-sn-glycerol-3-phosphate acyltransferase converts LPA into phosphatidic acid (PA or 1,2-diacyl-sn-glycerol 3-phosphate) by esterifying an acyl-group to the sn-2 position of the glycerol backbone. PA is then transferred to the inner mitochondrial membrane to continue cardiolipin synthesis. Fourth, magnesium-dependent phosphatidate cytidylyltransferase catalyzes the conversion of PA into CDP-diacylglycerol. Fifth, CDP-diacylglycerol--glycerol-3-phosphate 3-phosphatidyltransferase synthesizes phosphatidylglycerophosphate (PGP). Sixth, phosphatidylglycerophosphatase and protein-tyrosine phosphatase dephosphorylates PGP to form phosphatidylglycerol (PG). Last, cardiolipin synthase catalyzes the synthesis of cardiolipin by transferring a phosphatidyl group from a second CDP-diacylglycerol to PG. It requires a divalent metal cation cofactor.

Reactions among these elements
1. Dihydroxyacetone phosphate + NADH => Glycerol 3-phosphate + NAD; enzyme: Glycerol-3-phosphate dehydrogenase [NAD(+)], cytoplasmic (GPD1)
2. Isotetradecanoyl-CoA + Glycerol 3-phosphate => Coenzyme A + LysoPA(i-14:0/0:0); enzyme: Glycerol-3-phosphate acyltransferase (GPAM)

Proteins
Glycerol-3-phosphate dehydrogenase [NAD(+)], cytoplasmic (GPD1, P21695); 1-Acyl-sn-glycerol-3-phosphate acyltransferase epsilon (AGPAT5, Q9NUQ2); Phosphatidate cytidylyltransferase 2 (CDS2, O95674); CDP-diacylglycerol--glycerol-3-phosphate 3-phosphatidyltransferase, mitochondrial (PGS1, Q32NB8); Phosphatidylglycerophosphatase and protein-tyrosine phosphatase 1 (PTPMT1, Q8WUK0); Cardiolipin synthase (CRLS1, Q9UJA2); Glycerol-3-phosphate acyltransferase

Genes in the diagram
GPAM

Metabolites
CDP-DG(19:0/19:0); Coenzyme A; Cytidine monophosphate; Cytidine triphosphate; Dihydroxyacetone phosphate; Glycerol 3-phosphate; Hydrogen Ion; Isotetradecanoyl-CoA; LysoPA(i-14:0/0:0); NAD; NADH; Pentadecanoyl-CoA; PG(16:0/16:0); Phosphate; Pyrophosphate; Water

References
PMID 16678169, PMID 21173190, PMID 22409430, PMID 18238778, PMID 16460752, PMID 24549054, PMID 7772607, PMID 14702039, PMID 17974005